Pathway: Fructose and mannose metabolism - Rhizobium sp. SRDI969
KEGG pathway rhis00051
Organism: Rhizobium sp. SRDI969 (Prokaryotes > Bacteria > Alphaproteobacteria > Rhizobium)
Genes are placed on KEGG's reference pathway by orthology. The organism may not use every step.
Only part of this genome's gene assignments is listed here.
Class: Metabolism > Carbohydrate metabolism

Reactions
* GDP-mannose => GDP-4-dehydro-6-deoxy-D-mannose. GDP-mannose <=> GDP-4-dehydro-6-deoxy-D-mannose + H2O (R00888, EC 4.2.1.47). Catalysed by GDPmannose 4,6-dehydratase: gmd (N2A41_28360).
* D-Fructose 6-phosphate <=> D-Fructose 1,6-bisphosphate. Diphosphate + D-Fructose 6-phosphate <=> Orthophosphate + D-Fructose 1,6-bisphosphate (R00764, EC 2.7.1.90). Catalysed by diphosphate-dependent phosphofructokinase: N2A41_14315.
* D-Fructose 1,6-bisphosphate <=> D-Glyceraldehyde 3-phosphate. D-Fructose 1,6-bisphosphate <=> Glycerone phosphate + D-Glyceraldehyde 3-phosphate (R01068, EC 4.1.2.13). Catalysed by fructose-bisphosphate aldolase, class I: N2A41_17975.
* D-Glyceraldehyde 3-phosphate <=> Glycerone phosphate (R01015, EC 5.3.1.1). Catalysed by triosephosphate isomerase (TIM): tpiA (N2A41_10440).
* D-Fructose 1-phosphate <=> Glycerone phosphate + D-Glyceraldehyde (R02568, EC 4.1.2.13). Catalysed by fructose-bisphosphate aldolase, class I: N2A41_17975.
* L-Rhamnose <=> L-Rhamnulose (R02437, EC 5.3.1.14). Catalysed by L-rhamnose isomerase / sugar isomerase: rhaI (N2A41_30875).
* D-Mannitol 1-phosphate <=> Mannitol. D-Mannitol 1-phosphate + H2O <=> Mannitol + Orthophosphate (R02167, EC 3.1.3.22). Catalysed by mannitol-1-/sugar-/sorbitol-6-phosphatase: N2A41_07085, N2A41_08340.
